GCA_014131695.1 (dienerlab/2026_strain_course): pyruvate fermentation to (R)-acetoin II
Organism: an organism or community that the file does not name
7 reactions and 1 gene.

1. pyruvate:pyruvate acetaldehydetransferase (decarboxylating), EC 2.2.1.6
   H+ + 2 Pyruvate -> CO2 + ALCTT  (cytosol)
   Genes: CP036346_1_2777
   KEGG R00006; MetaNetX MNXR106335

2. 2-Acetolactate pyruvate-lyase (carboxylating), EC 2.2.1.6
   ALCTT + TPP <-> Pyruvate + 2-Hydroxyethyl-ThPP  (cytosol)
   Genes: CP036346_1_2777
   KEGG R03050; MetaNetX MNXR107912

3. pyruvate:thiamin diphosphate acetaldehydetransferase (decarboxylating), EC 2.2.1.6
   H+ + Pyruvate + TPP -> CO2 + 2-Hydroxyethyl-ThPP  (cytosol)
   Genes: CP036346_1_2777
   KEGG R00014; MetaNetX MNXR102428

4. (S)-2-Aceto-2-hydroxybutanoate pyruvate-lyase (carboxylating), EC 2.2.1.6
   2-Hydroxyethyl-ThPP + 2-Oxobutyrate <-> TPP + 2-Aceto-2-hydroxybutanoate  (cytosol)
   Genes: CP036346_1_2777

5. (S)-2-Acetolactate pyruvate-lyase (carboxylating), EC 2.2.1.6
   TPP + (2S)-2-hydroxy-2-methyl-3-oxobutanoate <-> Pyruvate + 2-Hydroxyethyl-ThPP  (cytosol)
   Genes: CP036346_1_2777

6. pyruvate:2-oxobutanoate acetaldehydetransferase (decarboxylating), EC 2.2.1.6
   H+ + Pyruvate + 2-Oxobutyrate -> CO2 + 2-Aceto-2-hydroxybutanoate  (cytosol)
   Genes: CP036346_1_2777

7. pyruvate:pyruvate acetaldehydetransferase (decarboxylating), EC 2.2.1.6
   H+ + 2 Pyruvate -> CO2 + (2S)-2-hydroxy-2-methyl-3-oxobutanoate  (cytosol)
   Genes: CP036346_1_2777